One subsystem of Path2Models BMID000000140499, a genome-scale metabolic model of Bacillus cereus (strain AH820): 34 reactions and 53 genes.
The model assigns no subsystems; reactions are grouped by the KEGG pathway of their KEGG reaction, so a group may be only a fragment of its pathway. Arrows are two-way because the pipeline did not curate directions.

reaction | equation | compartment | EC | gene rule | PMID
UDP-glucose 4-epimerase | UDP-D-glucose(2-) <=> UDP-alpha-D-galactose | intracellular | 5.1.3.2 | BCAH820_0308 or BCAH820_0488 or BCAH820_5354 or BCAH820_5545 or MetaCyc_GHSL_316_MONOMER or MetaCyc_GHSL_5369_MONOMER or MetaCyc_GHSL_5560_MONOMER | -
UDP-N-acetyl-D-glucosamine 2-epimerase | H2O + UDP-N-acetyl-alpha-D-glucosamine(2-) <=> H(+) + UDP + N-acetyl-alpha-D-mannosamine | intracellular | 3.2.1.-, 3.2.1.183, 5.1.3.14 | BCAH820_5289 or BCAH820_5359 | -
N-Acetyl-D-glucosamine-6-phosphate amidohydrolase | H2O + N-acetyl-D-glucosamine 6-phosphate <=> acetate + 2-ammonio-2-deoxy-D-glucopyranose 6-phosphate(1-) | intracellular | 3.5.1.25 | BCAH820_4075 or MetaCyc_GHSL_4088_MONOMER | -
L-glutamine:D-fructose-6-phosphate isomerase (deaminating) | L-glutamine zwitterion + beta-D-fructofuranose 6-phosphate(2-) <=> 2-ammonio-2-deoxy-D-glucopyranose 6-phosphate(1-) + L-glutamate | intracellular | 2.6.1.16 | BCAH820_0181 or BCAH820_4074 or MetaCyc_GHSL_186_MONOMER | -
D-glucosamine-6-phosphate aminohydrolase (ketol isomerizing) | H2O + 2-ammonio-2-deoxy-D-glucopyranose 6-phosphate(1-) <=> NH4(+) + beta-D-fructofuranose 6-phosphate(2-) | intracellular | 3.5.99.6 | BCAH820_4074 or BCAH820_0181 or MetaCyc_GHSL_4087_MONOMER | -
alpha-D-Glucose 6-phosphate ketol-isomerase | beta-D-fructofuranose 6-phosphate(2-) <=> alpha-D-glucose 6-phosphate(2-) | intracellular | 5.3.1.9 | BCAH820_5009 or MetaCyc_GHSL_5023_MONOMER | -
Protein-N(pai)-phosphohistidine:sugar N(pai)-phosphotransferase | 2 H(+) + alpha-D-glucose 6-phosphate(2-) + Protein histidine <=> D-glucopyranose + Protein N(pi)-phospho-L-histidine | intracellular | 2.7.1.69 | BCAH820_0414 or BCAH820_5411 | -
Protein-N(pai)-phosphohistidine:sugar N(pai)-phosphotransferase | 2 H(+) + N-acetyl-beta-muramate 6-phosphate + Protein histidine <=> N-acetylmuramate + Protein N(pi)-phospho-L-histidine | intracellular | 2.7.1.69 | BCAH820_5411 | -
Protein-N(pai)-phosphohistidine:sugar N(pai)-phosphotransferase | 2 H(+) + 2-ammonio-2-deoxy-D-glucopyranose 6-phosphate(1-) + Protein histidine <=> 2-ammonio-2-deoxy-D-glucopyranose + Protein N(pi)-phospho-L-histidine | intracellular | 2.7.1.69 | BCAH820_4070 | -
Protein-N(pai)-phosphohistidine:sugar N(pai)-phosphotransferase | 2 H(+) + N-acetyl-D-glucosamine 6-phosphate + Protein histidine <=> N-acetyl-D-glucosamine + Protein N(pi)-phospho-L-histidine | intracellular | 2.7.1.69 | BCAH820_0482 | -
D-Mannitol:NAD+ 2-oxidoreductase | H2O + chitin <=> N-acetyl-D-glucosamine + chitin | intracellular | 3.2.1.14 | BCAH820_0428 or BCAH820_3736 | -
[1,4-(N-Acetyl-beta-D-glucosaminyl)]n glycanohydrolase | H2O + chitin <=> N-acetyl-D-glucosaminide + chitin | intracellular | 3.2.1.14 | BCAH820_0428 or BCAH820_3736 | -
alpha-D-Glucose 1-phosphate 1,6-phosphomutase | alpha-D-glucose 6-phosphate(2-) <=> alpha-D-glucose 1-phosphate(2-) | intracellular | 5.4.2.10, 5.4.2.2, 5.4.2.5, 5.4.2.6, 5.4.2.8 | BCAH820_5030 or MetaCyc_GHSL_5044_MONOMER | -
UTP:alpha-D-glucose-1-phosphate uridylyltransferase | H(+) + diphosphate(3-) + UDP-D-glucose(2-) <=> H(+) + UTP (3-) + alpha-D-glucose 1-phosphate(2-) | intracellular | 2.7.7.9 | BCAH820_5029 or MetaCyc_GHSL_5043_MONOMER | -
ATP:alpha-D-glucose-1-phosphate adenylyltransferase | H(+) + ATP + alpha-D-glucose 1-phosphate(2-) <=> diphosphate(3-) + ADP-D-glucose | intracellular | 2.7.7.27 | BCAH820_4978 or BCAH820_4979 or MetaCyc_GHSL_4992_MONOMER | -
GTP:alpha-D-mannose-1-phosphate guanylyltransferase | H(+) + GTP + alpha-D-mannose 1-phosphate(2-) <=> diphosphate(3-) + GDP-alpha-D-mannose | intracellular | 2.7.7.13 | BCAH820_4287 | -
GDP:D-mannose-1-phosphate guanylyltransferase | H(+) + GDP-alpha-D-mannose + phosphate <=> H(+) + GDP(2-) + alpha-D-mannose 1-phosphate(2-) | intracellular | 2.7.7.22 | BCAH820_4287 | -
D-mannose 6-phosphate 1,6-phosphomutase | alpha-D-mannose 1-phosphate(2-) <=> D-mannopyranose 6-phosphate(2-) | intracellular | 5.4.2.8 | BCAH820_4287 or MetaCyc_GHSL_5044_MONOMER | -
D-mannose-6-phosphate aldose-ketose-isomerase | beta-D-fructofuranose 6-phosphate(2-) <=> D-mannopyranose 6-phosphate(2-) | intracellular | 5.3.1.8 | - | -
GDP-D-mannose:NAD+ 6-oxidoreductase | H2O + 2 NAD(+) + GDP-alpha-D-mannose <=> 3 H(+) + 2 NADH(2-) + GDP-D-mannuronate | intracellular | 1.1.1.132 | MetaCyc_GHSL_5377_MONOMER | -
UDP-glucose:NAD+ 6-oxidoreductase | H2O + UDP-D-glucose(2-) + 2 NAD(+) <=> 3 H(+) + 2 NADH(2-) + UDP-alpha-D-glucuronate(3-) | intracellular | 1.1.1.22 | BCAH820_5290 or MetaCyc_GHSL_5377_MONOMER or MetaCyc_GHSL_5305_MONOMER | -
UDP-N-acetyl-D-mannosamine:NAD+ 1-oxidoreductase | H2O + 2 NAD(+) + UDP-N-acetyl-alpha-D-mannosamine <=> 3 H(+) + 2 NADH(2-) + UDP-N-acetyl-alpha-D-mannosaminouronate | intracellular | 1.1.1.336 | BCAH820_5362 | -
UDP-N-acetylmuramate:NADP+ oxidoreductase | H(+) + NADH(2-) + UDP-N-acetyl-3-O-(1-carboxylatovinyl)-alpha-D-glucosamine <=> UDP-N-acetyl-alpha-D-muramate + NAD(+) | intracellular | 1.1.1.158 | BCAH820_3924 or BCAH820_5180 | -
UDP-N-acetylmuramate:NADP+ oxidoreductase | H(+) + UDP-N-acetyl-3-O-(1-carboxylatovinyl)-alpha-D-glucosamine + NADPH <=> NADP(+) + UDP-N-acetyl-alpha-D-muramate | intracellular | 1.1.1.158 | BCAH820_3924 or BCAH820_5180 or MetaCyc_GHSL_3937_MONOMER or MetaCyc_GHSL_5194_MONOMER | -
UTP:N-acetyl-alpha-D-glucosamine-1-phosphate uridylyltransferase | H(+) + diphosphate(3-) + UDP-N-acetyl-alpha-D-glucosamine(2-) <=> H(+) + UTP (3-) + N-acetyl-alpha-D-glucosamine 1-phosphate(2-) | intracellular | 2.7.7.23 | BCAH820_0055 or MetaCyc_GHSL_57_MONOMER | -
Acetyl-CoA:D-glucosamine-1-phosphate N-acetyltransferase | H(+) + CoA + N-acetyl-alpha-D-glucosamine 1-phosphate(2-) <=> acetyl-CoA(4-) + alpha-D-glucosamine 1-phosphate(1-) | intracellular | 2.3.1.157 | BCAH820_0055 or MetaCyc_GHSL_57_MONOMER | -
acetyl-CoA:D-glucosamine-6-phosphate N-acetyltransferase | H(+) + CoA + N-acetyl-D-glucosamine 6-phosphate <=> acetyl-CoA(4-) + 2-ammonio-2-deoxy-D-glucopyranose 6-phosphate(1-) | intracellular | 2.3.1.4 | BCAH820_4075 | -
D-Glucosamine 1-phosphate 1,6-phosphomutase | alpha-D-glucosamine 1-phosphate(1-) <=> 2-ammonio-2-deoxy-D-glucopyranose 6-phosphate(1-) | intracellular | 5.4.2.10, 5.4.2.2 | BCAH820_0180 or MetaCyc_GHSL_184_MONOMER | -
ATP:alpha-D-glucose 6-phosphotransferase | H(+) + alpha-D-glucose 6-phosphate(2-) + ADP <=> ATP + alpha-D-glucose | intracellular | 2.7.1.1, 2.7.1.2 | BCAH820_4283 | -
Polyphosphate:D-glucose 6-phosphotransferase | an oligophosphate + alpha-D-glucose <=> an oligophosphate + alpha-D-glucose 6-phosphate(2-) | intracellular | 2.7.1.63 | BCAH820_4283 | -
ATP:D-fructose 6-phosphotransferase | H(+) + ADP + beta-D-fructofuranose 6-phosphate(2-) <=> beta-D-fructofuranose + ATP | intracellular | 2.7.1.1, 2.7.1.4 | MetaCyc_GHSL_4296_MONOMER | -
UDP-N-acetyl-D-glucosamine 2-epimerase | UDP-N-acetyl-alpha-D-glucosamine(2-) <=> UDP-N-acetyl-alpha-D-mannosamine | intracellular | 5.1.3.14 | BCAH820_5289 or BCAH820_5359 or MetaCyc_GHSL_5304_MONOMER or MetaCyc_GHSL_5374_MONOMER | -
Phosphoenolpyruvate:UDP-N-acetyl-D-glucosamine 1-carboxyvinyl-transferase | UDP-N-acetyl-alpha-D-glucosamine(2-) + phosphoenolpyruvate <=> UDP-N-acetyl-3-O-(1-carboxylatovinyl)-alpha-D-glucosamine + phosphate | intracellular | 2.5.1.7 | BCAH820_5378 or BCAH820_5427 or MetaCyc_GHSL_5393_MONOMER or MetaCyc_GHSL_5442_MONOMER | -
N-acetylmuramate 6-phosphate hydro-lyase (N-acetyl-D-glucosamine 6-phosphate forming) | (R)-lactate + N-acetyl-D-glucosamine 6-phosphate <=> N-acetyl-beta-muramate 6-phosphate + H2O | intracellular | 4.2.1.126 | BCAH820_0918 or MetaCyc_GHSL_929_MONOMER | -

Genes: BCAH820_0414, BCAH820_5411, BCAH820_5009, MetaCyc_GHSL_5023_MONOMER, BCAH820_5030, MetaCyc_GHSL_5044_MONOMER, BCAH820_4283, BCAH820_5029, MetaCyc_GHSL_5043_MONOMER, BCAH820_5290, MetaCyc_GHSL_5377_MONOMER, MetaCyc_GHSL_5305_MONOMER, BCAH820_4287, BCAH820_0308, BCAH820_0488, BCAH820_5354, BCAH820_5545, MetaCyc_GHSL_316_MONOMER, MetaCyc_GHSL_5369_MONOMER, MetaCyc_GHSL_5560_MONOMER, BCAH820_0181, BCAH820_4074, MetaCyc_GHSL_186_MONOMER, BCAH820_4978, BCAH820_4979, MetaCyc_GHSL_4992_MONOMER, BCAH820_0055, MetaCyc_GHSL_57_MONOMER, BCAH820_5289, BCAH820_5359, MetaCyc_GHSL_4087_MONOMER, BCAH820_4075, MetaCyc_GHSL_4088_MONOMER, BCAH820_0180, MetaCyc_GHSL_184_MONOMER, MetaCyc_GHSL_5304_MONOMER, MetaCyc_GHSL_5374_MONOMER, BCAH820_5362, BCAH820_5378, BCAH820_5427, MetaCyc_GHSL_5393_MONOMER, MetaCyc_GHSL_5442_MONOMER, BCAH820_3924, BCAH820_5180, MetaCyc_GHSL_3937_MONOMER, MetaCyc_GHSL_5194_MONOMER, BCAH820_0918, MetaCyc_GHSL_929_MONOMER, BCAH820_0428, BCAH820_3736, BCAH820_4070, BCAH820_0482, MetaCyc_GHSL_4296_MONOMER

Subsystem: Amino sugar and nucleotide sugar metabolism